Propanoate metabolism in Francisella tularensis subsp. novicida
Subsystem of 264.27 (emmamglass/Bacterial_Pathogens_GENRE_Database), a genome-scale metabolic model of Francisella tularensis subsp. novicida. It holds 6 reactions and 6 genes.
The model file names no subsystems; reactions are grouped by the subsystem or pathway that their identifiers have in BiGG, VMH, KEGG or MetaCyc, so a group may be only a fragment of its pathway.
Gene identifiers with a prefix, such as achr:C2U31_11105, appear to be sequence matches in KEGG and can belong to other species.

1. ATP:propanoate phosphotransferase, EC 2.7.2.1, 2.7.2.15
   Propionate + ATP ⇌ Propionyl phosphate + ADP  (cytosol)
   Genes: achr:C2U31_11105 or fto:X557_00085

2. PTAALT-RXN, EC 2.3.1.-, 2.3.1.222, 2.3.1.8
   Phosphate + Propionyl-CoA ⇌ CoA + Propionyl phosphate  (cytosol)
   Genes: ftn:FTN_0126

3. R02528, EC 1.1.1.-
   NADPH + H+ + 2-Oxopropanal ⇌ Acetol + NADP  (cytosol)
   Genes: ftn:FTN_0989

4. ATP:propanoate adenyltransferase, EC 6.2.1.1, 6.2.1.17
   ATP + Propionate → Propionyladenylate + PPi  (cytosol)
   Genes: ftn:FTN_0730

5. Propionyladenylate:Coa Propionyltransferase, EC 6.2.1.1, 6.2.1.17
   CoA + Propionyladenylate ⇌ AMP + H+ + Propionyl-CoA  (cytosol)
   Genes: ftn:FTN_0730

6. 1-Aminocyclopropane-1-Carboxylate Deaminase, EC 3.5.99.7, 4.1.99.4-
   1-Aminocyclopropane-1-carboxylate + H2O ⇌ NH3 + 2-Oxobutyrate  (cytosol)
   Genes: ftd:AS84_1437

Genes: achr:C2U31_11105, fto:X557_00085, ftn:FTN_0989, ftn:FTN_0730, ftn:FTN_0126, ftd:AS84_1437